AGORA2 Escherichia coli O104 H4 str 04 8351: Cell wall biosynthesis
Organism: Escherichia coli O104 H4 str 04 8351
39 reactions and 36 genes.

1. R07384
   CMP + 2 H+ + Plasmenylethanolamine <=> 1-Alkenyl-2-acylglycerol + CDP-ethanolamine(1-)  (cytosol)
   Genes: EUDG_RS06035 or WP_000964131.1

2. Ethanolamine ammonia-lyase, EC 4.3.1.7
   Ethanolamine => Acetaldehyde + Ammonium  (cytosol)
   Genes: EUDG_RS16615 or (EUDG_RS16620 or WP_000372364.1) or (EUDG_RS24165 or WP_000423729.1)

3. Ethanolamine phosphorylase, EC 4.99.1.-
   Ethanolamine + phosphate => (2-Aminoethyl)phosphonate + Hydrogen peroxide  (cytosol)
   Genes: EUDG_RS11865

4. glucosamine-1-phosphate N-acetyltransferase, EC 2.3.1.157
   Acetyl-CoA + D-Glucosamine 1-phosphate => N-Acetyl-D-glucosamine 1-phosphate + CoA + H+  (cytosol)
   Genes: 1048265.3.3260_5_4.peg

5. glutamine synthetase (uaaAgld), EC 6.3.1.2
   ATP + Ammonium + Undecaprenyl-diphospho-N-acetylmuramoyl-(N-acetylglucosamine)-L-alanyl-D-glutamyl-L-lysyl-D-alanyl-D-alanine => ADP + H+ + phosphate + Undecaprenyl-diphospho-N-acetylmuramoyl-(N-acetylglucosamine)-L-alanyl-D-glutaminyl-L-lysyl-D-alanyl-D-alanine  (cytosol)
   Genes: EUDG_RS09225

6. 3-hydroxybutyryl-CoA dehydrogenase, EC 1.1.1.157
   3-hydroxyadipyl-CoA + NAD+ => 2 H+ + NADH + 3-Oxoadipyl-CoA  (cytosol)

7. Hexadecanoyl(palmitoyl)-glycerol-3-phosphate O-acyltransferase
   Glycerol 3-phosphate + fa6coa,Iso-C16:0 CoA Isohexadecanoyl-CoA <=> 1-hexadecanoyl-sn-glycerol 3-phosphate + CoA  (cytosol)
   Genes: (WP_001272796.1 or EUDG_RS08330) or (EUDG_RS13290 and EUDG_RS24370)

8. phosphoglucosamine mutase, EC 5.4.2.10
   D-Glucosamine 1-phosphate <=> D-Glucosamine 6-phosphate  (cytosol)
   Genes: 1048265.3.2664_3.peg

9. Stearoyl-glycerol-3-phosphate O-acyltransferase
   Glycerol 3-phosphate + Stearoyl-CoA (n-C18:0CoA) => 1-octadecanoyl-sn-glycerol 3-phosphate + CoA  (cytosol)
   Genes: (WP_001272796.1 or EUDG_RS08330) or (EUDG_RS24370 and EUDG_RS13290)

10. Tetradecanoyl-CoA(myristoyl)-glycerol-3-phosphate O-acyltransferase
   Glycerol 3-phosphate + Tetradecanoyl-CoA (n-C14:0CoA) <=> 1-tetradecanoyl-sn-glycerol 3-phosphate + CoA  (cytosol)
   Genes: (EUDG_RS08330 or WP_001272796.1) or (EUDG_RS13290 and EUDG_RS24370)

11. dTDP-4-amino-4,6-dideoxy-D-glucose transaminase, EC 2.6.1.59
   dTDP-4-dehydro-6-deoxy-alpha-D-glucose(2-) + L-glutamate => 2-Oxoglutarate + dTDP-4-amino-4,6-dideoxy-D-galactose  (cytosol)
   Genes: EUDG_RS09615

12. dTDP-4-amino-4,6-dideoxy-D-glucose acetyltransferase, EC 2.3.1.210
   Acetyl-CoA + dTDP-4-amino-4,6-dideoxy-D-galactose => CoA + dTDP-4-acetamido-4,6-dideoxy-D-galactose + H+  (cytosol)
   Genes: EUDG_RS09620

13. DTDP-4-Dehydrorhamnose 3, 5-Epimerase, EC 5.1.3.13
   dTDP-4-dehydro-6-deoxy-alpha-D-glucose(2-) => dTDP-4-dehydro-6-deoxy-L-mannose(2-)  (cytosol)

14. myristoyl-lipoteichoic acid synthesis (n=24), linked, N-acetylglucosamine substituted, EC 2.7.8.-
   Myristoyllipoteichoic acid (n=24), linked, unsubstituted + 24 UDP-N-acetyl-alpha-D-glucosamine(2-) <=> 24 H+ + Myristoyllipoteichoic acid (n=24), linked, N-acetyl-D-glucosamine + 24 UDP  (cytosol)
   Genes: EUDG_RS09650

15. palmitoyl-lipoteichoic acid synthesis (n=24), linked, N-acetylglucosamine substituted, EC 2.7.8.-
   Palmitoyllipoteichoic acid (n=24), linked, unsubstituted + 24 UDP-N-acetyl-alpha-D-glucosamine(2-) <=> 24 H+ + Palmitoyllipoteichoic acid (n=24), linked, N-acetyl-D-glucosamine + 24 UDP  (cytosol)
   Genes: EUDG_RS09650

16. stearoyl-lipoteichoic acid synthesis (n=24), linked, N-acetylglucosamine substituted, EC 2.7.8.-
   Stearoyllipoteichoic acid (n=24), linked, unsubstituted + 24 UDP-N-acetyl-alpha-D-glucosamine(2-) <=> 24 H+ + Stearoyllipoteichoic acid (n=24), linked, N-acetyl-D-glucosamine + 24 UDP  (cytosol)
   Genes: EUDG_RS09650

17. anteisopentadecanoyl-lipoteichoic acid synthesis (n=24), linked, N-acetylglucosamine substituted, EC 2.7.8.-
   Anteisopentadecanoyllipoteichoic acid (n=24), linked, unsubstituted + 24 UDP-N-acetyl-alpha-D-glucosamine(2-) <=> Anteisopentadecanoyllipoteichoic acid (n=24), linked, N-acetyl-D-glucosamine + 24 H+ + 24 UDP  (cytosol)
   Genes: EUDG_RS09650

18. anteisoheptadecanoyl-lipoteichoic acid synthesis (n=24), linked, N-acetylglucosamine substituted, EC 2.7.8.-
   Anteisoheptadecanoyllipoteichoic acid (n=24), linked, unsubstituted + 24 UDP-N-acetyl-alpha-D-glucosamine(2-) <=> Anteisoheptadecanoyllipoteichoic acid (n=24), linked, N-acetyl-D-glucosamine + 24 H+ + 24 UDP  (cytosol)
   Genes: EUDG_RS09650

19. isotetradecanoyl-lipoteichoic acid synthesis (n=24), linked, N-acetylglucosamine substituted, EC 2.7.8.-
   Isotetradecanoyllipoteichoic acid (n=24), linked, unsubstituted + 24 UDP-N-acetyl-alpha-D-glucosamine(2-) <=> 24 H+ + Isotetradecanoyllipoteichoic acid (n=24), linked, N-acetyl-D-glucosamine + 24 UDP  (cytosol)
   Genes: EUDG_RS09650

20. isopentadecanoyl-lipoteichoic acid synthesis (n=24), linked, N-acetylglucosamine substituted, EC 2.7.8.-
   Isopentadecanoyllipoteichoic acid (n=24), linked, unsubstituted + 24 UDP-N-acetyl-alpha-D-glucosamine(2-) <=> 24 H+ + Isopentadecanoyllipoteichoic acid (n=24), linked, N-acetyl-D-glucosamine + 24 UDP  (cytosol)
   Genes: EUDG_RS09650

21. isohexadecanoyl-lipoteichoic acid synthesis (n=24), linked, N-acetylglucosamine substituted, EC 2.7.8.-
   Isohexadecanoyllipoteichoic acid (n=24), linked, unsubstituted + 24 UDP-N-acetyl-alpha-D-glucosamine(2-) <=> 24 H+ + Isohexadecanoyllipoteichoic acid (n=24), linked, N-acetyl-D-glucosamine + 24 UDP  (cytosol)
   Genes: EUDG_RS09650

22. isoheptadecanoyl-lipoteichoic acid synthesis (n=24), linked, N-acetylglucosamine substituted, EC 2.7.8.-
   Isoheptadecanoyllipoteichoic acid (n=24), linked, unsubstituted + 24 UDP-N-acetyl-alpha-D-glucosamine(2-) <=> 24 H+ + Isoheptadecanoyllipoteichoic acid (n=24), linked, N-acetyl-D-glucosamine + 24 UDP  (cytosol)
   Genes: EUDG_RS09650

23. UDP-N-acetylenolpyruvoylglucosamine reductase, EC 1.1.1.158
   H+ + NADPH + UDP-N-acetyl-3-O-(1-carboxyvinyl)-D-glucosamine => NADP+ + UDP-N-acetylmuramate  (cytosol)
   Genes: EUDG_RS08690 or WP_001016695.1

24. UDP-N-acetylmuramoyl-L-alanine synthetase, EC 6.3.2.8
   L-alanine + ATP + UDP-N-acetylmuramate => ADP + H+ + phosphate + UDP-N-acetylmuramoyl-L-alanine  (cytosol)
   Genes: EUDG_RS06015 or (WP_000044868.1 or WP_000919231.1)

25. UDP-N-acetylmuramoyl-L-alanyl-D-glutamate synthetase, EC 6.3.2.9
   ATP + D-Glutamate + UDP-N-acetylmuramoyl-L-alanine => ADP + H+ + phosphate + UDP-N-acetylmuramoyl-L-alanyl-D-glutamate  (cytosol)
   Genes: EUDG_RS06030

26. UDP-N-acetylmuramoyl-L-alanyl-D-glutamate:L-lysine ligase
   ATP + L-lysine + UDP-N-acetylmuramoyl-L-alanyl-D-glutamate <=> ADP + H+ + phosphate + UDP-N-acetylmuramoyl-L-alanyl-alpha-D-glutamyl-L-lysine  (cytosol)
   Genes: EUDG_RS14380 or WP_000192748.1

27. UDP-N-acetylmuramoyl-L-alanyl-D-glutamyl-meso-2,6-diaminopimelate synthetase, EC 6.3.2.13
   meso-2,6-Diaminoheptanedioate + ATP + UDP-N-acetylmuramoyl-L-alanyl-D-glutamate => ADP + H+ + phosphate + UDP-N-acetylmuramoyl-L-alanyl-D-gamma-glutamyl-meso-2,6-diaminopimelate  (cytosol)
   Genes: EUDG_RS06045

28. UDP-N-acetylmuramoyl-L-alanyl-D-glutamyl-meso-2,6-diaminopimeloyl-D-alanyl-D-alanine synthetase, EC 6.3.2.15
   D-Alanyl-D-alanine + ATP + UDP-N-acetylmuramoyl-L-alanyl-D-gamma-glutamyl-meso-2,6-diaminopimelate => ADP + H+ + phosphate + UDP-N-acetylmuramoyl-L-alanyl-D-glutamyl-meso-2,6-diaminopimeloyl-D-alanyl-D-alanine  (cytosol)

29. phospho-N-acetylmuramoyl-pentapeptide-transferase (meso-2,6-diaminopimelate), EC 2.7.8.13
   Undecaprenyl phosphate + UDP-N-acetylmuramoyl-L-alanyl-D-glutamyl-meso-2,6-diaminopimeloyl-D-alanyl-D-alanine => Undecaprenyl-diphospho-N-acetylmuramoyl-L-alanyl-D-glutamyl-meso-2,6-diaminopimeloyl-D-alanyl-D-alanine + UMP  (cytosol)
   Genes: EUDG_RS06035 or WP_000964131.1

30. UDP-N-acetylglucosamine-N-acetylmuramyl-(pentapeptide)pyrophosphoryl-undecaprenol N-acetylglucosamine transferase, EC 2.4.1.227
   UDP-N-acetyl-alpha-D-glucosamine(2-) + Undecaprenyl-diphospho-N-acetylmuramoyl-L-alanyl-D-glutamyl-meso-2,6-diaminopimeloyl-D-alanyl-D-alanine => H+ + Undecaprenyl-diphospho-N-acetylmuramoyl-(N-acetylglucosamine)-L-ala-D-glu-meso-2,6-diaminopimeloyl-D-ala-D-ala + UDP  (cytosol)
   Genes: WP_000016559.1 or EUDG_RS06020

31. glutamine synthetase (uaagmda), EC 6.3.1.2
   ATP + Ammonium + Undecaprenyl-diphospho-N-acetylmuramoyl-(N-acetylglucosamine)-L-ala-D-glu-meso-2,6-diaminopimeloyl-D-ala-D-ala => ADP + H+ + phosphate + Undecaprenyl-diphospho-N-acetylmuramoyl-(N-acetylglucosamine)-L-alanyl-D-glutaminyl-meso-2,6-diaminopimeloyl-D-alanyl-D-alanine  (cytosol)
   Genes: EUDG_RS09225

32. Peptidoglycan subunit synthesis
   Peptidoglycan polymer (n-1 subunits) + H+ + Undecaprenyl-diphospho-N-acetylmuramoyl-(N-acetylglucosamine)-L-ala-D-glu-meso-2,6-diaminopimeloyl-D-ala-D-ala => Peptidoglycan polymer (n subunits) + CO2 + Undecaprenyl diphosphate  (cytosol)
   Genes: EUDG_RS05735 or EUDG_RS11730

33. undecaprenyl-diphosphatase, EC 3.6.1.27
   H2O + Undecaprenyl diphosphate => H+ + phosphate + Undecaprenyl phosphate  (cytosol)
   Genes: WP_000892317.1 or EUDG_RS13300 or WP_001305111.1

34. UDP-N-acetylglucosamine:undecaprenylphosphate N-acetylglucosamine -1-phosphate transferase, EC 2.7.8.33
   UDP-N-acetyl-alpha-D-glucosamine(2-) + Undecaprenyl phosphate => UMP + Undecaprenyl diphospho N-acetyl-glucosamine  (cytosol)
   Genes: EUDG_RS09650

35. phospho-N-acetylmuramoyl-pentapeptide-transferase (gamma-glutamate), EC 2.7.8.13
   UDP-N-acetylmuramoyl-L-alanyl-gamma-D-glutamyl-L-lysyl-D-alanyl-D-alanine + Undecaprenyl phosphate => Undecaprenyl-diphospho-N-acetylmuramoyl-L-alanyl-gamma-D-glutamyl-L-lysyl-D-alanyl-D-alanine + UMP  (cytosol)
   Genes: WP_000964131.1 or EUDG_RS06035

36. UDP-N-acetylglucosamine-N-acetylmuramyl-(pentapeptide)pyrophosphoryl-undecaprenol N-acetylglucosamine transferase, EC 2.4.1.227
   Undecaprenyl-diphospho-N-acetylmuramoyl-L-alanyl-gamma-D-glutamyl-L-lysyl-D-alanyl-D-alanine + UDP-N-acetyl-alpha-D-glucosamine(2-) => H+ + Undecaprenyl-diphospho-N-acetylmuramoyl-(N-acetylglucosamine)-L-alanyl-gamma-D-glutamyl-L-lysyl-D-alanyl-D-alanine + UDP  (cytosol)
   Genes: WP_000016559.1 or EUDG_RS06020

37. glutamine synthetase (uaaGgla), EC 6.3.1.2
   ATP + Ammonium + Undecaprenyl-diphospho-N-acetylmuramoyl-(N-acetylglucosamine)-L-alanyl-gamma-D-glutamyl-L-lysyl-D-alanyl-D-alanine => ADP + H+ + phosphate + Undecaprenyl-diphospho-N-acetylmuramoyl-(N-acetylglucosamine)-L-alanyl-D-isoglutaminyl-L-lysyl-D-alanyl-D-alanine  (cytosol)
   Genes: EUDG_RS09225

38. Undecaprenyl diphosphate synthase, EC 2.5.1.31
   Farnesyl diphosphate + 8 Isopentenyl diphosphate => 8 Diphosphate + Undecaprenyl diphosphate  (cytosol)
   Genes: EUDG_RS05620

39. URFGTT, EC 2.1.1.-
   2-Octaprenyl-6-methoxy-1,4-benzoquinone + S-Adenosyl-L-methionine => 2-Octaprenyl-3-methyl-6-methoxy-1,4-benzoquinone + S-Adenosyl-L-homocysteine + H+  (cytosol)
   Genes: 1048265.3.3357_13.peg